One subsystem of model_aferrooxidans_new (ruirnunes/MicrobialCommunity), a genome-scale metabolic model of an organism or community that the file does not name: 10 reactions and 2 genes.

- H2O + cis-2-Chloro-4-carboxymethylenebut-2-en-1,4-olide <=> 2-Chloromaleylacetate in the inside. cis-2-Chloro-4-carboxymethylenebut-2-en-1,4-olide + H2O <=> 2-Chloromaleylacetate (EC 3.1.1.45), encoded by ACU54697. KEGG R05511.
- 2,4,5-Trichloro-2,5-cyclohexadiene-1-ol <=> 2,5-Dichlorophenol + Hydrochloric acid in the inside. 2,4,5-Trichloro-2,5-cyclohexadiene-1-ol <=> 2,5-Dichlorophenol + Hydrochloric acid, no gene assigned. KEGG R05484.
- 2-Chloro-2,5-dihydro-5-oxofuran-2-acetate <=> cis-4-Carboxymethylenebut-2-en-4-olide + Hydrochloric acid in the inside. 2-Chloro-2,5-dihydro-5-oxofuran-2-acetate <=> cis-4-Carboxymethylenebut-2-en-4-olide + Hydrochloric acid, no gene assigned. KEGG R04500.
- Hydrochloric acid + 1,2,4-Trichlorobenzene <=> 1,3,4,6-Tetrachloro-1,4-cyclohexadiene in the inside. 1,2,4-Trichlorobenzene + Hydrochloric acid <=> 1,3,4,6-Tetrachloro-1,4-cyclohexadiene, no gene assigned. KEGG R05483.
- H2O + cis-4-Carboxymethylenebut-2-en-4-olide <=> 2-Maleylacetate in the inside. cis-4-Carboxymethylenebut-2-en-4-olide + H2O <=> 2-Maleylacetate (EC 3.1.1.45), encoded by ACU54697. KEGG R03893.
- H2O + trans-4-Carboxymethylenebut-2-en-4-olide <=> 2-Maleylacetate in the inside. trans-4-Carboxymethylenebut-2-en-4-olide + H2O <=> 2-Maleylacetate (EC 3.1.1.45), encoded by ACU54697. KEGG R06838.
- H2O + 2,3,5-Trichlorodienelactone <=> 2,3,5-Trichloromaleylacetate in the inside. 2,3,5-Trichlorodienelactone + H2O <=> 2,3,5-Trichloromaleylacetate (EC 3.1.1.45), encoded by ACU54697. KEGG R09136.
- 2-Hydroxy-1,4-benzoquinone + H+ + NADH <=> Benzene-1,2,4-triol + NAD+ in the inside. 2-Hydroxy-1,4-benzoquinone + NADH + H+ <=> Benzene-1,2,4-triol + NAD+ (EC 1.6.5.7), encoded by ACU54092. KEGG R05399.
- H2O + Protoanemonin <=> cis-Acetylacrylate in the inside. Protoanemonin + H2O <=> cis-Acetylacrylate (EC 3.1.1.45), encoded by ACU54697. KEGG R05510.
- H2O + 2,5-Dichloro-carboxymethylenebut-2-en-4-olide <=> 2,5-Dichloro-4-oxohex-2-enedioate in the inside. 2,5-Dichloro-carboxymethylenebut-2-en-4-olide + H2O <=> 2,5-Dichloro-4-oxohex-2-enedioate (EC 3.1.1.45), encoded by ACU54697. KEGG R06835.

Subsystem: Chlorocyclohexane and chlorobenzene degradation